Model Exported from COBRA Toolbox (emilpaulitz/PCM): MetaCyc:thiamine diphosphate biosynthesis IV (eukaryotes)
Organism: Arabidopsis thaliana
4 reactions and 2 genes.

1. 2-methyl-4-amino-5-hydroxymethylpyrimidine-diphosphate:2-(2-carboxy-4-methylthiazol-5-yl)ethyl phosphate 2-methyl-4-aminopyrimidine-5-methenyltransferase (R10712), EC 2.5.1.3
   4-Amino-5-hydroxymethyl-2-methylpyrimidine diphosphate + 2-(2-Carboxy-4-methylthiazol-5-yl)ethyl phosphate ⇌ CO2, carbon dioxide + Diphosphate, Pyrophosphate + H+, proton + Thiamin monophosphate  (chloroplast)
   Genes: TH1 [At1g22940]

2. 2-methyl-4-amino-5-hydroxymethylpyrimidine-diphosphate:4-methyl-5-(2-phosphoethyl)-thiazole 2-methyl-4-aminopyridine-5-methenyltransferase (R03223), EC 2.5.1.3
   H+, proton + 4-Amino-5-hydroxymethyl-2-methylpyrimidine diphosphate + 4-Methyl-5-(2-phosphooxyethyl)thiazole → Diphosphate, Pyrophosphate + Thiamin monophosphate  (chloroplast)
   Genes: TH1 [At1g22940]
   Note: Imported from aragem model, gpr from Uniprot

3. thiamin monophosphate phosphohydrolase (R02135), EC 3.1.3.1, 3.1.3.100, 3.1.3.2
   H2O, water + Thiamin monophosphate → Orthophosphate + Thiamine  (chloroplast)
   Note: Imported from aragem model, gpr from Uniprot

4. ATP:thiamine diphosphotransferase (R00619), EC 2.7.6.2
   Adenosine 5-triphosphate + Thiamine → Adenosine 5-monophosphate + ThPP, Thiamine pyrophosphate + H+, proton  (chloroplast)
   Genes: GRMZM2G031461_T01.CDS
   Note: Evidence and GPR from Uniprot or BRENDA

Genes: TH1, GRMZM2G031461_T01.CDS